One subsystem of SRR9206217.asm1 (Gibbons-Lab/2021_microbiome_course_data), a genome-scale metabolic model of an organism or community that the file does not name: 3 reactions and 1 gene.
The model file names no subsystems; reactions are grouped by the subsystem or pathway that their identifiers have in BiGG, VMH, KEGG or MetaCyc, so a group may be only a fragment of its pathway.

reaction | equation | compartment | EC | gene rule | PMID
Acyl Carrier Protein Synthase | CoA + H2O -> 2 H+ + Pantetheine 4'-phosphate + Adenosine 3',5'-bisphosphate | cytosol | 3.6.1.- | - | -
Hydroxymethylpyrimidine kinase (CTP) | 4-Amino-5-hydroxymethyl-2-methylpyrimidine + CTP -> 4-Amino-2-methyl-5-phosphomethylpyrimidine + CDP + H+ | cytosol | - | - | -
Phosphopantothenate-cysteine ligase | D-4'-Phosphopantothenate + CTP + L-Cysteine -> N-((R)-4-Phosphopantothenoyl)-L-cysteine + CDP + H+ + Phosphate | cytosol | 6.3.2.5 | k141_129_16 | -

Subsystem: Vitamins and Cofactor Biosynthesis